One subsystem of AGORA2 Streptococcus agalactiae GB00640, a genome-scale metabolic model of Streptococcus agalactiae GB00640, version 2.01: 4 reactions and 1 gene.

- CMP-N-acetyl-beta-neuraminate(2-) + ganglioside GM1 <=> CMP + GD1b + H+ in the cytosol. GD1b synthase, encoded by SAG0334_RS115525.
- N-Acetyl-D-galactosaminyl-1,4-beta-N-acetylneuraminyl-2,3-alpha-D- galactosyl-1,4-beta-D-glucosylceramide + CMP-N-acetyl-beta-neuraminate(2-) <=> CMP + GD2 + H+ in the cytosol. GD2 synthase, encoded by SAG0334_RS115525.
- CMP-N-acetyl-beta-neuraminate(2-) + GT1a <=> CMP + GQ1 + H+ in the cytosol. GQ1 synthase, encoded by SAG0334_RS115525.
- CMP-N-acetyl-beta-neuraminate(2-) + N-acetylneuraminosyl-D-galactosyl-N-acetyl-D-galactosaminyl-(N-acetylneuraminosyl)-D-galactosyl-D-glucosylceramide dianion <=> CMP + GT1b + H+ in the cytosol. GT1b synthase, encoded by SAG0334_RS115525.

Subsystem: O-glycan degradation